AGORA 1.03 Ruminococcus sp. SR1/5: Terpenoid backbone biosynthesis
Organism: Ruminococcus sp. SR1/5
13 reactions and 13 genes.

1. 1-deoxy-D-xylulose 5-phosphate synthase (DXPS), EC 2.2.1.7
   Glyceraldehyde 3-phosphate + H+ + pyruvate → CO2 + 1-deoxy-D-xylulose 5-phosphate  (cytosol)
   Genes: 657323.3.peg.2197 and 657323.3.peg.2198 and 657323.3.peg.2199

2. 1-deoxy-D-xylulose reductoisomerase, reversible (DXPRIr)
   1-deoxy-D-xylulose 5-phosphate + H+ + NADPH ⇌ 2-C-methyl-D-erythritol 4-phosphate + NADP+  (cytosol)
   Genes: 657323.3.peg.2824

3. 2-C-methyl-D-erythritol 4-phosphate cytidylyltransferase (MEPCT), EC 2.7.7.60
   2-C-methyl-D-erythritol 4-phosphate + CTP + H+ → 4-(cytidine 5-diphospho)-2-C-methyl-D-erythritol + Diphosphate  (cytosol)
   Genes: 657323.3.peg.1632 or 657323.3.peg.3518

4. 4-(cytidine 5-diphospho)-2-C-methyl-D-erythritol kinase (CDPMEK), EC 2.7.1.148
   4-(cytidine 5-diphospho)-2-C-methyl-D-erythritol + ATP → 2-phospho-4-(cytidine 5-diphospho)-2-C-methyl-D-erythritol + ADP + H+  (cytosol)
   Genes: 657323.3.peg.925

5. 2-C-methyl-D-erythritol 2,4-cyclodiphosphate synthase (MECDPS), EC 4.6.1.12
   2-phospho-4-(cytidine 5-diphospho)-2-C-methyl-D-erythritol → 2-C-methyl-D-erythritol 2,4-cyclodiphosphate + CMP  (cytosol)
   Genes: 657323.3.peg.1546

6. 2C-methyl-D-erythritol 2,4 cyclodiphosphate dehydratase (MECDPDH2)
   2-C-methyl-D-erythritol 2,4-cyclodiphosphate + NADH → 1-hydroxy-2-methyl-2-(E)-butenyl 4-diphosphate + H2O + NAD+  (cytosol)
   Genes: 657323.3.peg.40

7. 1-hydroxy-2-methyl-2-(E)-butenyl 4-diphosphate reductase (dmpp) (DMPPS), EC 1.17.1.2
   1-hydroxy-2-methyl-2-(E)-butenyl 4-diphosphate + H+ + NADH → Dimethylallyl diphosphate + H2O + NAD+  (cytosol)
   Genes: 657323.3.peg.324 and 657323.3.peg.325 and 657323.3.peg.326

8. 4-hydroxy-3-methylbut-2-enyl diphosphate reductase (NADP), reversible (DMPPS2r)
   1-hydroxy-2-methyl-2-(E)-butenyl 4-diphosphate + H+ + NADPH ⇌ Dimethylallyl diphosphate + H2O + NADP+  (cytosol)
   Genes: 657323.3.peg.324 and 657323.3.peg.325 and 657323.3.peg.326

9. 1-hydroxy-2-methyl-2-(E)-butenyl 4-diphosphate reductase (ipdp) (IPDPS), EC 1.17.1.2
   1-hydroxy-2-methyl-2-(E)-butenyl 4-diphosphate + H+ + NADH → H2O + Isopentenyl diphosphate + NAD+  (cytosol)
   Genes: 657323.3.peg.324 and 657323.3.peg.325 and 657323.3.peg.326

10. geranylgeranyltranstransferase (GGTT), EC 2.5.1.81
   2-trans,6-trans,10-trans-geranylgeranyl diphosphate(3-) + Isopentenyl diphosphate → all-trans-Pentaprenyl diphosphate + Diphosphate  (cytosol)
   Genes: 657323.3.peg.2029

11. trans-pentaprenyltranstransferase (PPTT), EC 2.5.1.-
   Isopentenyl diphosphate + all-trans-Pentaprenyl diphosphate → all-trans-Hexaprenyl diphosphate + Diphosphate  (cytosol)
   Genes: 657323.3.peg.2029

12. trans-hexaprenyltranstransferase (HEXTT), EC 2.5.1.-
   all-trans-Hexaprenyl diphosphate + Isopentenyl diphosphate → all-trans-Heptaprenyl diphosphate + Diphosphate  (cytosol)
   Genes: 657323.3.peg.2029

13. isopentenyl-diphosphateNAD(P)+ oxidoreductase (IPDPS2)
   1-hydroxy-2-methyl-2-(E)-butenyl 4-diphosphate + H+ + NADPH → H2O + Isopentenyl diphosphate + NADP+  (cytosol)
   Genes: 657323.3.peg.324 and 657323.3.peg.325 and 657323.3.peg.326

Genes: 657323.3.peg.925, 657323.3.peg.324, 657323.3.peg.325, 657323.3.peg.326, 657323.3.peg.2824, 657323.3.peg.2197, 657323.3.peg.2198, 657323.3.peg.2199, 657323.3.peg.2029, 657323.3.peg.40, 657323.3.peg.1546, 657323.3.peg.1632, 657323.3.peg.3518